# Biotin metabolism - Rickettsia rickettsii Colombia
KEGG pathway rrc00780
Organism: Rickettsia rickettsii Colombia (Prokaryotes > Bacteria > Alphaproteobacteria > Rickettsia)
Projected from a reference pathway through KEGG orthologs, so not all of it need apply to this organism.
Class: Metabolism > Metabolism of cofactors and vitamins

Pimeloyl-ACP biosynthesis, BioC-BioH pathway, malonyl-ACP => pimeloyl-ACP (module M00572, partly present)
1. Malonyl-[acyl-carrier protein] => Malonyl-[acp] methyl ester. Reaction R09543. No gene is listed for this step.
2. Malonyl-[acp] methyl ester => 3-Ketoglutaryl-[acp] methyl ester. Malonyl-[acp] methyl ester + Malonyl-[acyl-carrier protein] <=> 3-Ketoglutaryl-[acp] methyl ester + CO2 + Acyl-carrier protein (R10115, EC 2.3.1.179). Catalysed by 3-oxoacyl-[acyl-carrier-protein] synthase II: RPL_06545.
3. 3-Ketoglutaryl-[acp] methyl ester => 3-Hydroxyglutaryl-[acp] methyl ester. 3-Ketoglutaryl-[acp] methyl ester + NADPH + H+ <=> 3-Hydroxyglutaryl-[acp] methyl ester + NADP+ (R10116, EC 1.1.1.100). Catalysed by 3-oxoacyl-[acyl-carrier protein] reductase: fabG (RPL_06535).
4. 3-Hydroxyglutaryl-[acp] methyl ester => Enoylglutaryl-[acp] methyl ester. 3-Hydroxyglutaryl-[acp] methyl ester <=> Enoylglutaryl-[acp] methyl ester + H2O (R10117, EC 4.2.1.59). Catalysed by 3-hydroxyacyl-[acyl-carrier-protein] dehydratase: fabZ (RPL_00040).
5. Enoylglutaryl-[acp] methyl ester => Glutaryl-[acp] methyl ester. Enoylglutaryl-[acp] methyl ester + NADPH + H+ <=> Glutaryl-[acp] methyl ester + NADP+ (R10118, EC 1.3.1.10). Catalysed by enoyl-[acyl-carrier protein] reductase I: RPL_02770.
6. Glutaryl-[acp] methyl ester => 3-Ketopimeloyl-[acp] methyl ester. Glutaryl-[acp] methyl ester + Malonyl-[acyl-carrier protein] <=> 3-Ketopimeloyl-[acp] methyl ester + CO2 + Acyl-carrier protein (R10119, EC 2.3.1.179). Catalysed by 3-oxoacyl-[acyl-carrier-protein] synthase II: RPL_06545.
7. 3-Ketopimeloyl-[acp] methyl ester => 3-Hydroxypimeloyl-[acp] methyl ester. 3-Ketopimeloyl-[acp] methyl ester + NADPH + H+ <=> 3-Hydroxypimeloyl-[acp] methyl ester + NADP+ (R10120, EC 1.1.1.100). Catalysed by 3-oxoacyl-[acyl-carrier protein] reductase: fabG.
8. 3-Hydroxypimeloyl-[acp] methyl ester => Enoylpimeloyl-[acp] methyl ester. 3-Hydroxypimeloyl-[acp] methyl ester <=> Enoylpimeloyl-[acp] methyl ester + H2O (R10121, EC 4.2.1.59). Catalysed by 3-hydroxyacyl-[acyl-carrier-protein] dehydratase: fabZ.
9. Enoylpimeloyl-[acp] methyl ester => Pimeloyl-[acyl-carrier protein] methyl ester. Enoylpimeloyl-[acp] methyl ester + NADPH + H+ <=> Pimeloyl-[acyl-carrier protein] methyl ester + NADP+ (R10122, EC 1.3.1.10). Catalysed by enoyl-[acyl-carrier protein] reductase I: RPL_02770.
10. Pimeloyl-[acyl-carrier protein] methyl ester => Pimeloyl-[acyl-carrier protein]. Reaction R09725. No gene is listed for this step.

Further reactions
Biotin => Biotinyl-5'-AMP. ATP + Biotin <=> Diphosphate + Biotinyl-5'-AMP (R01074, EC 6.3.4.15). Catalysed by BirA family transcriptional regulator, biotin operon repressor / biotin---[acetyl-CoA-carboxylase] ligase: RPL_03875.
Biotinyl-5'-AMP => Holo-[carboxylase]. Biotinyl-5'-AMP + Apo-[carboxylase] <=> AMP + Holo-[carboxylase] (R05145, EC 6.3.4.15). Catalysed by BirA family transcriptional regulator, biotin operon repressor / biotin---[acetyl-CoA-carboxylase] ligase: RPL_03875.
